Lactobacillus salivarius strain CCuG47171 (Tjmoutinho/Lactobacillus): genome-scale metabolic model of Ligilactobacillus salivarius
File 1624.61.xml in the GitHub repository Tjmoutinho/Lactobacillus.

The model has 1038 reactions, 1108 metabolites and 512 genes. Metabolites by compartment: cytosol 1020, extracellular 88.
The model file names no subsystems; reactions are grouped by the subsystem or pathway that their identifiers have in BiGG, VMH, KEGG or MetaCyc, so a group may be only a fragment of its pathway.

Subsystems (reactions, genes):
- Reactions with no subsystem: 274, 211
- Transport: 95, 66
- Exchange and demand reactions: 89, 0
- Pyrimidine metabolism: 50, 36
- Purine metabolism: 44, 35
- Glycolysis / Gluconeogenesis: 22, 33
- Glycine, serine and threonine metabolism: 18, 25
- Fatty acid biosynthesis: 18, 5
- Amino sugar and nucleotide sugar metabolism: 16, 19
- Porphyrin and chlorophyll metabolism: 16, 2
- Arginine and proline metabolism: 15, 16
- Galactose metabolism: 13, 15
- Pentose phosphate pathway: 13, 17
- Alanine, aspartate and glutamate metabolism: 12, 15
- Fructose and mannose metabolism: 12, 14
- Cysteine and methionine metabolism: 12, 12
- Ubiquinone and other terpenoid-quinone biosynthesis: 12, 6
- Pantothenate and CoA biosynthesis: 11, 6
- Pentose and glucuronate interconversions: 10, 13
- Glycerophospholipid metabolism: 10, 9
- One carbon pool by folate: 10, 6
- Propanoate metabolism: 8, 10
- Primary bile acid biosynthesis: 8, 4
- Pyruvate metabolism: 8, 12
- Terpenoid backbone biosynthesis: 8, 8
- Nicotinate and nicotinamide metabolism: 8, 10
- Peptidoglycan biosynthesis: 7, 4
- Streptomycin biosynthesis: 7, 9
- Fatty acid elongation: 7, 1
- Lysine biosynthesis: 7, 4
- Vitamin B6 metabolism: 7, 5
- Folate biosynthesis: 7, 3
- Naphthalene degradation: 7, 8
- Starch and sucrose metabolism: 6, 6
- Anthocyanin biosynthesis: 6, 1
- Thiamine metabolism: 6, 5
- Geraniol degradation: 5, 3
- Glyoxylate and dicarboxylate metabolism: 5, 4
- Glutathione metabolism: 4, 5
- Phenylalanine metabolism: 4, 4
- Atrazine degradation: 4, 3
- Valine, leucine and isoleucine degradation: 4, 2
- Steroid biosynthesis: 4, 1
- Retinol metabolism: 4, 8
- Histidine metabolism: 4, 5
- Methane metabolism: 3, 5
- alpha-Linolenic acid metabolism: 3, 1
- Glycerolipid metabolism: 3, 9
- Taurine and hypotaurine metabolism: 3, 5
- Fatty Acid Degradation: 3, 8
- Carbon fixation in photosynthetic organisms: 3, 3
- D-Alanine metabolism: 3, 3
- Phenylalanine, tyrosine and tryptophan biosynthesis: 3, 3
- Drug metabolism - cytochrome P450: 3, 7
- Tryptophan metabolism: 3, 2
- Drug metabolism - other enzymes: 3, 3
- D-Glutamine and D-glutamate metabolism: 3, 3
- Sphingolipid metabolism: 2, 1
- Benzoate degradation: 2, 2
- Limonene and pinene degradation: 2, 1
- glycerol-3-phosphate to cytochrome bo oxidase electron transfer: 2, 1
- beta-Alanine metabolism: 2, 2
- Ascorbate and aldarate metabolism: 2, 3
- Inositol phosphate metabolism: 2, 1
- Riboflavin metabolism: 2, 1
- Aminobenzoate degradation: 2, 2
- Ether lipid metabolism: 2, 1
- superpathway of chorismate metabolism: 2, 1
- Polycyclic aromatic hydrocarbon degradation: 2, 1
- Lysine degradation: 2, 1
- Chloroalkane and chloroalkene degradation: 2, 7
- Lipopolysaccharide biosynthesis: 2, 2
- Carotenoid biosynthesis: 2, 4
- Glycosphingolipid biosynthesis - ganglio series: 2, 2
- Tyrosine metabolism: 2, 9
- glycine betaine biosynthesis IV (from glycine): 2, 0
- S-adenosyl-L-methionine cycle I: 1, 1
- (aminomethyl)phosphonate degradation: 1, 1
- Phosphonate and phosphinate metabolism: 1, 1
- 2-deoxy-D-glucose 6-phosphate degradation: 1, 1
- pyruvate fermentation to opines: 1, 1
- L-proline biosynthesis II (from arginine): 1, 2
- poly(ribitol phosphate) wall teichoic acid biosynthesis I (B. subtilis): 1, 1
- fructan biosynthesis: 1, 2
- glycerol degradation I: 1, 3
- citrate lyase activation: 1, 1
- Butirosin and neomycin biosynthesis: 1, 1
- Clavulanic acid biosynthesis: 1, 2
- acetyl-CoA fermentation to butanoate II: 1, 1
- Synthesis and degradation of ketone bodies: 1, 1
- Lipoic acid metabolism: 1, 1
- succinoglycan biosynthesis: 1, 1
- Flavone and flavonol biosynthesis: 1, 1
- Butanoate metabolism: 1, 3
- rubber biosynthesis: 1, 1
- Nitrogen metabolism: 1, 1
- sophoraflavanone G biosynthesis: 1, 1
- galactitol degradation: 1, 1
- glycerol degradation V: 1, 3
- heterolactic fermentation: 1, 1
- ATP biosynthesis: 1, 5
- Citrate cycle (TCA cycle): 1, 1
- superpathway of methylglyoxal degradation: 1, 2
- aerobic respiration I (cytochrome c): 1, 3
- lactose degradation II: 1, 1
- Toluene degradation: 1, 1
- Penicillin and cephalosporin biosynthesis: 1, 1
- Cyanoamino acid metabolism: 1, 1
- Selenocompound metabolism: 1, 1
- Metabolism of xenobiotics by cytochrome P450: 1, 7
- L-methionine salvage from L-homocysteine: 1, 1
- L-lysine biosynthesis V: 1, 1
- Styrene degradation: 1, 1
- C5-Branched dibasic acid metabolism: 1, 1
- sedoheptulose bisphosphate bypass: 1, 3
- Polyketide sugar unit biosynthesis: 1, 1
- pentose phosphate pathway (oxidative branch) I: 1, 1
- 2'-deoxymugineic acid phytosiderophore biosynthesis: 1, 1
- superpathway of pentose and pentitol degradation: 1, 1
- superpathway of ergosterol biosynthesis I: 1, 0
- L-leucine degradation I: 1, 0
- L-isoleucine degradation I: 1, 0
- enterobacterial common antigen biosynthesis: 1, 0

Biomass reaction GramPositiveBiomass auto biomass: 41.2914 ATP + 0.00793966 NAD + 0.00793966 NADP + 0.00793966 CoA + 0.00793966 FAD + 0.00793966 Pyridoxal phosphate + 0.00793966 S-Adenosyl-L-methionine + 0.261005 L-Glutamate + 0.00793966 Heme + 0.00793966 Mn2+ + 0.409331 Glycine + 0.00793966 Zn2+ + 0.267561 L-Alanine + 0.0424026 GTP + 0.323695 L-Lysine + 0.148326 L-Aspartate + 0.00793966 GSH + 0.00793966 Sulfate + 0.193398 L-Arginine + 0.0261242 CTP + 0.261005 L-Glutamine + 0.216753 L-Serine + 0.00793966 TPP + 0.00793966 Cu2+ + 0.113498 L-Methionine + 0.0282247 UTP + 0.00793966 Ca2+ + 0.0544956 L-Tryptophan + 0.176189 L-Phenylalanine + 41.257 H+ + 0.11104 L-Tyrosine + 0.056954 L-Cysteine + 0.00793966 Tetrahydrofolate + 0.00793966 Cl- + 0.34746 L-Leucine + 0.0180379 dATP + 0.00793966 Putrescine + 0.0819482 L-Histidine + 0.161028 L-Proline + 0.148326 L-Asparagine + 0.00793966 Co2+ + 0.307716 L-Valine + 0.186842 L-Threonine + 0.00793966 Calomide + 0.00793966 10-Formyltetrahydrofolate + 0.00793966 K+ + 0.00793966 Riboflavin + 0.00884022 dGTP + 0.00793966 Mg + 0.00793966 Spermidine + 0.270429 L-Isoleucine + 0.00793966 5-Methyltetrahydrofolate + 0.00884022 dCTP + 0.0180379 TTP + 0.00793966 Siroheme + 0.00180606 Bactoprenyl diphosphate + 0.00793966 Fe2+ + 0.00793966 fe3 + 0.00180606 tcam + 0.00793966 ACP + 0.00793966 2-Demethylmenaquinone 8 + 0.00793966 Menaquinone 8 + 0.00858713 phosphatidylethanolamine dioctadecanoyl + 0.00858713 Phosphatidylglycerol dioctadecanoyl + 0.00793966 Ubiquinone-8 + 0.00180606 Peptidoglycan polymer (n subunits) + 0.00180606 glycerol teichoic acid (n=45), linked, unsubstituted + 0.00180606 glycerol teichoic acid (n=45), linked, D-ala substituted + 0.00180606 glycerol teichoic acid (n=45), linked, glucose substituted + 0.00858713 Diisoheptadecanoylphosphatidylethanolamine + 0.00858713 Dianteisoheptadecanoylphosphatidylethanolamine + 0.00858713 Diisoheptadecanoylphosphatidylglycerol + 0.00858713 Dianteisoheptadecanoylphosphatidylglycerol + 0.00180606 Stearoyllipoteichoic acid (n=24), linked, unsubstituted + 0.00180606 Isoheptadecanoyllipoteichoic acid (n=24), linked, unsubstituted + 0.00180606 Anteisoheptadecanoyllipoteichoic acid (n=24), linked, unsubstituted + 0.00180606 Stearoyllipoteichoic acid (n=24), linked, glucose substituted + 0.00180606 Isoheptadecanoyllipoteichoic acid (n=24), linked, glucose substituted + 0.00180606 Anteisoheptadecanoyllipoteichoic acid (n=24), linked, glucose substituted + 0.00180606 Stearoyllipoteichoic acid (n=24), linked, N-acetyl-D-glucosamine + 0.00180606 Isoheptadecanoyllipoteichoic acid (n=24), linked, N-acetyl-D-glucosamine + 0.00180606 Anteisoheptadecanoyllipoteichoic acid (n=24), linked, N-acetyl-D-glucosamine + 0.00180606 Stearoyllipoteichoic acid (n=24), linked, D-alanine substituted + 0.00180606 Isoheptadecanoyllipoteichoic acid (n=24), linked, D-alanine substituted + 0.00180606 Anteisoheptadecanoyllipoteichoic acid (n=24), linked, D-alanine substituted + 0.00858713 Stearoylcardiolipin (B. subtilis) + 0.00858713 Isoheptadecanoylcardiolipin (B. subtilis) + 0.00858713 Anteisoheptadecanoylcardiolipin (B. subtilis) + Protein biosynthesis + DNA replication + RNA transcription => 45.354 H2O + 41.257 ADP + 41.2491 Phosphate + 0.184903 PPi + 0.00793966 Dimethylbenzimidazole + 0.00793966 Cobinamide + Biomass + 0.00793966 apo-ACP + 0.00722423 Peptidoglycan polymer (n-1 subunits)